filtered-Reactions.tbl (DriesClose/Validation-PaRMMoSaHN): glutaminyl-tRNAgln biosynthesis via transamidation
Organism: an organism or community that the file does not name
3 reactions and 3 genes.

reaction | equation | compartment | EC | gene rule | PMID
rxn00189_c0: L-Glutamine amidohydrolase | H2O + L-Glutamine => NH3 + L-Glutamate | cytosol | 3.5.1.38, 3.5.1.2 | BCPNCO_03215 and BCPNCO_04960 | -
rxn06937_c0: L-Glutamate:tRNA(Glu) ligase (AMP-forming) | ATP + L-Glutamate + tRNA-Glu => PPi + H+ + AMP + L-Glutamyl-tRNA-Glu | cytosol | 6.1.1.17 | BCPNCO_05235 | -
rxn01153_c0: D-Glutamine amidohydrolase | H2O + D-Glutamine => NH3 + D-Glutamate | cytosol | 3.5.1.38, 3.5.1.2 | BCPNCO_03215 and BCPNCO_04960 | -